28091.9 (emmamglass/ProbioticsAndWomensHealth): Glycolysis / Gluconeogenesis
Organism: Neisseria weaveri
21 reactions and 30 genes.
The model file names no subsystems; reactions are grouped by the subsystem or pathway that their identifiers have in BiGG, VMH, KEGG or MetaCyc, so a group may be only a fragment of its pathway.
Identifiers like upi:EJG51_007175 are KEGG genes, often of other species, which seem to stand in for this genome's matching genes.

1. ATP:alpha-D-glucose 6-phosphotransferase, EC 2.7.1.1, 2.7.1.2
   ALPHA-D-GLUCOSE + ATP ⇌ 6-O-phosphonato-alpha-D-glucopyranose + ADP + H+  (cytosol)
   Genes: upi:EJG51_007175 or nwe:SAMEA3174300_0209

2. RXN-6182, EC 5.3.1.9
   6-O-phosphonato-alpha-D-glucopyranose ⇌ 6-O-phosphonato-beta-D-fructofuranose  (cytosol)
   Genes: nwe:SAMEA3174300_1827

3. D-fructose 1,6-diphosphatase, EC 3.1.3.11
   1,6-di-O-phosphonato-beta-D-fructofuranose + H2O ⇌ 6-O-phosphonato-beta-D-fructofuranose + Phosphate  (cytosol)
   Genes: nwe:SAMEA3174300_0536

4. Glucokinase, EC 2.7.1.1, 2.7.1.2
   beta-D-Glucose + ATP ⇌ beta-D-Glucose 6-phosphate + ADP + H+  (cytosol)
   Genes: upi:EJG51_007175 or nwe:SAMEA3174300_0209

5. Glucose-6-Phosphate Isomerase, EC 5.1.3.15, 5.3.1.9
   D-glucose-6-phosphate ⇌ beta-D-Glucose 6-phosphate  (cytosol)
   Genes: stek:AXG53_18125 or nwe:SAMEA3174300_1827

6. Glucose-6-Phosphate Isomerase, EC 5.3.1.9
   beta-D-Glucose 6-phosphate ⇌ D-fructose-6-phosphate  (cytosol)
   Genes: nwe:SAMEA3174300_1827

7. Enzyme N6-(Dihydrolipoyl)Lysine:Nad+ Oxidoreductase; Dihydrolipoyl Dehydrogenase, EC 1.8.1.4
   Dihydrolipoamide-E + NAD ⇌ Enzyme N6-(lipoyl)lysine + NADH + H+  (cytosol)
   Genes: nwe:SAMEA3174300_0878 or nwe:SAMEA3174300_0722 or nwe:SAMEA3174300_1369

8. 1,6-Diphosphofructose aldolase, EC 4.1.2.13
   1,6-di-O-phosphonato-beta-D-fructofuranose ⇌ Glycerone-phosphate + Glyceraldehyde3-phosphate  (cytosol)
   Genes: nwe:SAMEA3174300_1780

9. Triosephosphate Isomerase, EC 5.3.1.1
   Glyceraldehyde3-phosphate ⇌ Glycerone-phosphate  (cytosol)
   Genes: nwe:SAMEA3174300_1495

10. 3-phosphoglyceraldehyde dehydrogenase, EC 1.2.1.12, 1.2.1.59
   NAD + Phosphate + Glyceraldehyde3-phosphate ⇌ 1,3-Bisphospho-D-glycerate + NADH + H+  (cytosol)
   Genes: nwe:SAMEA3174300_1169

11. 3-PGK, EC 2.7.2.3
   3-Phosphoglycerate + ATP ⇌ ADP + 1,3-Bisphospho-D-glycerate  (cytosol)
   Genes: nzo:SAMEA4504057_0306 or dsd:GD606_04755

12. ALCOHOL-DEHYDROG-RXN, EC 1.1.1.1, 1.1.1.71
   Ethanol + NAD ⇌ Acetaldehyde + NADH + H+  (cytosol)
   Genes: pca:Pcar_2506 or std:SPPN_10495 or nwe:SAMEA3174300_1246 or nwe:SAMEA3174300_1348

13. Aldehyde Dehydrogenase, Putative (Aldh), EC 1.2.1.3, 1.2.1.5
   H2O + NAD + Acetaldehyde ⇌ NADH + Acetate + 2 H+  (cytosol)
   Genes: nwe:SAMEA3174300_1081

14. Acetate--Coa Ligase (Adp-Forming), EC 6.2.1.13
   ATP + CoA + Acetate ⇌ ADP + Phosphate + Acetyl-CoA  (cytosol)
   Genes: hhg:XM38_017340

15. DIHYDLIPACETRANS-RXN, EC 2.3.1.12
   Acetyl-CoA + Dihydrolipoamide ⇌ CoA + S-Acetyldihydrolipoamide  (cytosol)
   Genes: nwe:SAMEA3174300_0723

16. 2-(alpha-Hydroxyethyl)thiamine diphosphate:lipoamide, EC 1.2.4.1
   Lipoamide + 2-Hydroxyethyl-ThPP ⇌ TPP + S-Acetyldihydrolipoamide  (cytosol)
   Genes: nwe:SAMEA3174300_0724

17. pyruvate dehydrogenase E1 component alpha subunit, EC 1.2.4.1, 2.2.1.6, 4.1.1.1
   Pyruvate + TPP + H+ → CO2 + 2-Hydroxyethyl-ThPP  (cytosol)
   Genes: rub:GBA63_11955 or nwe:SAMEA3174300_1083 or nwe:SAMEA3174300_0724 or nwe:SAMEA3174300_1084

18. Phosphoglucomutase, EC 5.4.2.2, 5.4.2.5
   Glucose-1-phosphate ⇌ D-glucose-6-phosphate  (cytosol)
   Genes: nwe:SAMEA3174300_0446 or salx:SALLE_v1c03860

19. 2-Phospho-D-glycerate 2,3-phosphomutase, EC 5.4.2.1, 5.4.2.11, 5.4.2.12
   3-Phosphoglycerate ⇌ 2-Phospho-D-glycerate  (cytosol)
   Genes: nwe:SAMEA3174300_1777 or celz:E5225_15050

20. 14-3-2-protein, EC 4.2.1.11
   2-Phospho-D-glycerate ⇌ H2O + Phosphoenolpyruvate  (cytosol)
   Genes: nwe:SAMEA3174300_1027

21. ATP:pyruvate 2-O-phosphotransferase, EC 2.7.1.40
   ADP + Phosphoenolpyruvate + H+ ⇌ ATP + Pyruvate  (cytosol)
   Genes: nwe:SAMEA3174300_1637

Genes: upi:EJG51_007175, nwe:SAMEA3174300_0209, nwe:SAMEA3174300_0536, nwe:SAMEA3174300_0878, nwe:SAMEA3174300_0722, nwe:SAMEA3174300_1369, rub:GBA63_11955, nwe:SAMEA3174300_1083, nwe:SAMEA3174300_0724, nwe:SAMEA3174300_1084, nwe:SAMEA3174300_1780, pca:Pcar_2506, std:SPPN_10495, nwe:SAMEA3174300_1246, nwe:SAMEA3174300_1348, nwe:SAMEA3174300_1169, hhg:XM38_017340, nzo:SAMEA4504057_0306, dsd:GD606_04755, nwe:SAMEA3174300_0446, salx:SALLE_v1c03860, stek:AXG53_18125, nwe:SAMEA3174300_1827, nwe:SAMEA3174300_1495, nwe:SAMEA3174300_1777, celz:E5225_15050, nwe:SAMEA3174300_1637, nwe:SAMEA3174300_0723, nwe:SAMEA3174300_1081, nwe:SAMEA3174300_1027